One subsystem of SRR22360841_bin.2 (ParkinsonLab/Chicken_microbiome), a genome-scale metabolic model of an organism or community that the file does not name: 19 reactions and 4 genes.

1. Ethanol:NAD+ oxidoreductase, EC 1.1.1.1
   NAD + Ethanol ⇌ H+ + NADH + Acetaldehyde  (cytosol)
   Genes: k141_9955_6_1184

2. propanoyl-CoA:phosphate propanoyltransferase, EC 2.3.1.222
   Phosphate + Propionyl-CoA ⇌ CoA + Propionyl phosphate  (cytosol)
   Genes: k141_344_1138_158

3. Glycerol:NAD+ oxidoreductase, EC 1.1.1.1
   NAD + Glycerol ⇌ H+ + NADH + D-Glyceraldehyde  (cytosol)
   Genes: k141_6732_899_123 or k141_9955_6_1184

4. Retinol:NAD+ oxidoreductase, EC 1.1.1.1
   NAD + Retinol ⇌ H+ + NADH + Retinal  (cytosol)
   Genes: k141_9955_6_1184

5. Propane-1,3-diol:NAD+ 1-oxidoreductase, EC 1.1.1.1
   H+ + NADH + Propanal ⇌ NAD + Optal  (cytosol)
   Genes: k141_9955_6_1184

6. Phenylethylalcohol:NAD+ oxidoreductase, EC 1.1.1.1
   NAD + 2-phenylethanol ⇌ H+ + NADH + alpha-Tolualdehyde  (cytosol)
   Genes: k141_9955_6_1184

7. ATP:branched-chain-fatty-acid 1-phosphotransferase, EC 2.7.2.7, 2.7.2.1, 2.7.2.15, 2.7.2.14
   ATP + H+ + Isobutyrate ⇌ ADP + 2-Methylpropionyl phosphate  (cytosol)
   Genes: k141_3109_33_1055

8. 4-Hydroxyphenylethanol:NAD+ oxidoreductase, EC 1.1.1.1
   NAD + Tyrosol ⇌ H+ + NADH + 4-Hydroxyphenylacetaldehyde  (cytosol)
   Genes: k141_9955_6_1184

9. rxn03282, EC 1.1.1.1
   NAD + 5beta-Cholestane-3alpha,7alpha,26-triol ⇌ H+ + NADH + 3alpha,7alpha-Dihydroxy-5beta-cholestan-26-al  (cytosol)
   Genes: k141_9955_6_1184

10. 3,4-Dihydroxyphenylethyleneglycol:NAD+ oxidoreductase, EC 1.1.1.1
   NAD + 3,4-Dihydroxyphenylethyleneglycol ⇌ H+ + NADH + 3,4-Dihydroxymandelaldehyde  (cytosol)
   Genes: k141_9955_6_1184

11. 3-Methylbutanol:NAD(P) oxidoreductase, EC 1.1.1.1
   NAD + Isoamyl alcohol ⇌ H+ + NADH + 3-Methylbutanal  (cytosol)
   Genes: k141_9955_6_1184

12. 1-hydroxymethylnaphthalene:NAD+ oxidoreductase, EC 1.1.1.1
   NAD + 1-Naphthalenemethanol ⇌ H+ + NADH + 1-Naphthaldehyde  (cytosol)
   Genes: k141_9955_6_1184

13. (2-naphthyl)methanol:NAD+ oxidoreductase, EC 1.1.1.1
   NAD + (2-Naphthyl)methanol ⇌ H+ + NADH + 2-Naphthaldehyde  (cytosol)
   Genes: k141_9955_6_1184

14. Trichloroethanol:NAD+ oxidoreductase, EC 1.1.1.1
   H+ + NADH + Chloral hydrate → H2O + NAD + Trichloroethanol  (cytosol)
   Genes: k141_9955_6_1184

15. alcophosphamide:NAD+ oxidoreductase, EC 1.1.1.1
   H+ + NADH + Aldophosphamide ⇌ NAD + Alcophosphamide  (cytosol)
   Genes: k141_9955_6_1184

16. 2-phenyl-1,3-propanediol monocarbamate:NAD+ oxidoreductase, EC 1.1.1.1
   NAD + 2-Phenyl-1,3-propanediol monocarbamate ⇌ H+ + NADH + 3-Carbamoyl-2-phenylpropionaldehyde  (cytosol)
   Genes: k141_9955_6_1184

17. 4-hydroxy-5-phenyltetrahydro-1,3-oxazin-2-one:NAD+ oxidoreductase, EC 1.1.1.1
   NAD + 4-Hydroxy-5-phenyltetrahydro-1,3-oxazin-2-one ⇌ H+ + NADH + 5-Phenyl-1,3-oxazinane-2,4-dione  (cytosol)
   Genes: k141_9955_6_1184

18. trans-3-Chloro-2-propene-1-ol:NAD+ oxidoreductase, EC 1.1.1.1
   NAD + trans-3-Chloro-2-propene-1-ol ⇌ H+ + NADH + 3-Chloroallyl aldehyde  (cytosol)
   Genes: k141_9955_6_1184

19. cis-3-Chloro-2-propene-1-ol:NAD+ oxidoreductase, EC 1.1.1.1
   NAD + cis-3-Chloro-2-propene-1-ol ⇌ H+ + NADH + cis-3-Chloroallyl aldehyde  (cytosol)
   Genes: k141_9955_6_1184

Subsystem: (S)-propane-1,2-diol degradation